One subsystem of Path2Models BMID000000141689, a genome-scale metabolic model of Campylobacter jejuni subsp. jejuni serotype O:2 (strain NCTC 11168): 30 reactions and 17 genes.
The model assigns no subsystems; reactions are grouped by the KEGG pathway of their KEGG reaction, so a group may be only a fragment of its pathway. Arrows are two-way because the pipeline did not curate directions.

- L-argininium(1+) + fumarate(2-) <=> (N(omega)-L-arginino)succinate(1-) in the intracellular. 2-(Nomega-L-arginino)succinate arginine-lyase (fumarate-forming) (EC 4.3.2.1), encoded by argH.
- H(+) + diphosphate(3-) + AMP + (N(omega)-L-arginino)succinate(1-) <=> L-citrulline zwitterion + ATP + L-aspartate(1-) in the intracellular. L-Citrulline:L-aspartate ligase (AMP-forming) (EC 6.3.4.5), encoded by argG.
- H(+) + L-citrulline zwitterion + phosphate <=> L-ornithinium(1+) + carbamoyl phosphate(2-) in the intracellular. Carbamoyl-phosphate:L-ornithine carbamoyltransferase (EC 2.1.3.3), encoded by argF.
- H(+) + L-glutamine zwitterion + ADP + phosphate <=> NH4(+) + ATP + L-glutamate in the intracellular. L-Glutamate:ammonia ligase (ADP-forming) (EC 6.3.1.2), encoded by glnA.
- 2 H2O + (S)-1-pyrroline-5-carboxylate + NAD(+) <=> H(+) + NADH(2-) + L-glutamate in the intracellular. (S)-1-pyrroline-5-carboxylate:NAD+ oxidoreductase (EC 1.5.1.-, 1.5.1.12), encoded by putA.
- 2 H2O + (S)-1-pyrroline-5-carboxylate + NADP(+) <=> H(+) + NADPH + L-glutamate in the intracellular. (S)-1-pyrroline-5-carboxylate:NADP+ oxidoreductase (EC 1.5.1.12), encoded by putA.
- 2-oxoglutarate + N(2)-acetyl-L-ornithine zwitterion <=> 2-acetamido-5-oxopentanoate + L-glutamate in the intracellular. N2-Acetyl-L-ornithine:2-oxoglutarate aminotransferase (EC 2.6.1.11), encoded by argD.
- H(+) + N-acetyl-L-gamma-glutamyl phosphate(3-) + NADPH <=> 2-acetamido-5-oxopentanoate + NADP(+) + phosphate in the intracellular. N-acetyl-L-glutamate-5-semialdehyde:NADP+ 5-oxidoreductase (phosphrylating) (EC 1.2.1.38), encoded by argC.
- 2 H(+) + (S)-1-pyrroline-5-carboxylate + NADPH <=> L-proline + NADP(+) in the intracellular. L-Proline:NADP+ 5-oxidoreductase (EC 1.5.1.2), encoded by proC or putA.
- H(+) + H(+) + NADPH + 1-pyrroline-3-hydroxy-5-carboxylate <=> NADP(+) + trans-4-hydroxy-L-proline zwitterion in the intracellular. trans-4-Hydroxy-L-proline:NADP+ 5-oxidoreductase (EC 1.5.1.12, 1.5.1.2), encoded by proC.
- H(+) + H(+) + NADH(2-) + 1-pyrroline-3-hydroxy-5-carboxylate <=> NAD(+) + trans-4-hydroxy-L-proline zwitterion in the intracellular. trans-4-Hydroxy-L-proline:NAD+ 5-oxidoreductase (EC 1.5.1.12, 1.5.1.2), encoded by proC.
- H(+) + FADH2 + 1-pyrroline-3-hydroxy-5-carboxylate <=> trans-4-hydroxy-L-proline zwitterion + FAD in the intracellular. trans-4-Hydroxy-L-proline:(acceptor) oxidoreductase (EC 1.5.-.-, 1.5.1.12, 1.5.99.8), encoded by proC.
- H(+) + H(+) + NADH(2-) + (S)-1-pyrroline-5-carboxylate <=> L-proline + NAD(+) in the intracellular. L-Proline:NAD+ 5-oxidoreductase (EC 1.5.1.2, 1.5.99.8), encoded by proC or putA.
- 2 H2O + NAD(+) + 1-pyrroline-3-hydroxy-5-carboxylate <=> H(+) + NADH(2-) + 4-hydroxy-L-glutamate(1-) in the intracellular. L-1-Pyrroline-3-hydroxy-5-carboxylate:NAD+ oxidoreductase (EC 1.5.1.-, 1.5.1.12), encoded by putA.
- 2 H2O + NADP(+) + 1-pyrroline-3-hydroxy-5-carboxylate <=> H(+) + 4-hydroxy-L-glutamate(1-) + NADPH in the intracellular. L-1-Pyrroline-3-hydroxy-5-carboxylate:NADP+ oxidoreductase (EC 1.5.1.12), encoded by putA.
- H2O + L-4-hydroxyglutamate semialdehyde + NAD(+) <=> 2 H(+) + NADH(2-) + 4-hydroxy-L-glutamate(1-) in the intracellular. L-erythro-4-Hydroxyglutamate:NAD+ oxidoreductase (EC 1.5.1.12, 1.5.99.8), encoded by putA.
- 2-oxoglutarate + 4-hydroxy-L-glutamate(1-) <=> L-glutamate + D-4-hydroxy-2-oxoglutarate in the intracellular. L-erythro-4-hydroxyglutamate:2-oxoglutarate aminotransferase (EC 2.6.1.1, 2.6.1.23), encoded by aspB.
- 4-hydroxy-L-glutamate(1-) + oxaloacetate <=> D-4-hydroxy-2-oxoglutarate + D-aspartate(1-) in the intracellular. D-Aspartate:2-oxoglutarate aminotransferase (EC 2.6.1.21), encoded by aspB.
- H2O + L-glutamic 5-semialdehyde zwitterion + NAD(+) <=> 2 H(+) + NADH(2-) + L-glutamate in the intracellular. L-Glutamate 5-semialdehyde:NAD+ oxidoreductase (EC 1.5.1.12), encoded by putA.
- ATP + L-glutamate <=> L-gamma-glutamyl phosphate(2-) + ADP in the intracellular. ATP:L-glutamate 5-phosphotransferase (EC 2.7.2.11), encoded by proB.
- H(+) + L-gamma-glutamyl phosphate(2-) + NADPH <=> L-glutamic 5-semialdehyde zwitterion + NADP(+) + phosphate in the intracellular. L-glutamate-5-semialdehyde:NADP+ 5-oxidoreductase (phosphorylating) (EC 1.2.1.41), encoded by proA.
- H2O + NADP(+) + L-glutamate <=> H(+) + NH4(+) + 2-oxoglutarate + NADPH in the intracellular. L-Glutamate:NADP+ oxidoreductase (deaminating) (EC 1.4.1.13, 1.4.1.2, 1.4.1.3, 1.4.1.4), encoded by gltB or gltD or aspB.
- H2O + NAD(+) + L-glutamate <=> H(+) + NADH(2-) + NH4(+) + 2-oxoglutarate in the intracellular. L-glutamate:NAD+ oxidoreductase (deaminating) (EC 1.4.1.2, 1.4.1.3, 1.4.1.4), encoded by gltB or gltD or aspB.
- 2 H(+) + N-carbamoylputrescinium(1+) + H2O <=> putrescine + CO(2) + NH4(+) in the intracellular. N-Carbamoylputrescine amidohydrolase (EC 3.5.1.53), encoded by Cj0947c.
- H(+) + L-argininium(1+) <=> CO(2) + agmatinium(2+) in the intracellular. L-arginine carboxy-lyase (agmatine-forming) (EC 4.1.1.19), encoded by speA.
- H(+) + carboxyspermidine <=> spermidine(3+) + CO(2) in the intracellular. carboxyspermidine carboxy-lyase (spermidine-forming) (EC 4.1.1.-, 4.1.1.96), encoded by Cj1515c.
- H(+) + carboxynorspermidine <=> CO(2) + bis(3-azaniumylpropyl)azanium in the intracellular. carboxynorspermidine carboxy-lyase (norspermidine-forming) (EC 4.1.1.-, 4.1.1.96), encoded by Cj1515c.
- H2O + L-glutamine zwitterion <=> NH4(+) + L-glutamate in the intracellular. L-Glutamine amidohydrolase (EC 1.4.1.13, 1.4.7.1, 3.5.1.2, 3.5.1.38, 4.3.3.6, 6.3.5.4, 6.3.5.5), encoded by glnA.
- H(+) + AH2 + (S)-1-pyrroline-5-carboxylate <=> L-proline + an oxidized electron acceptor in the intracellular. L-proline:(acceptor) oxidoreductase (EC 1.5.99.8), encoded by putA or proC.
- ATP + N-acetyl-L-glutamate(2-) <=> N-acetyl-L-gamma-glutamyl phosphate(3-) + ADP in the intracellular. ATP:N-acetyl-L-glutamate 5-phosphotransferase (EC 2.7.2.8), encoded by argB.

Subsystem: Arginine and proline metabolism